# Cysteine and methionine metabolism - Lysinibacillus sp. MHQ-1
KEGG pathway lym00270
Organism: Lysinibacillus sp. MHQ-1 (Prokaryotes > Bacteria > Bacillati > Bacillota)
The steps and any description are KEGG's general ones. This genome's genes are matched to them by orthology.
Only part of this genome's gene assignments is listed here.
Class: Metabolism > Amino acid metabolism

Cysteine and methionine are sulfur-containing amino acids. Cysteine is synthesized from serine through different pathways in different organism groups. In bacteria and plants, cysteine is converted from serine (via acetylserine) by transfer of hydrogen sulfide. In animals, methionine-derived homocysteine is used as sulfur source and its condensation product with serine (cystathionine) is converted to cysteine. Cysteine is metabolized to pyruvate in multiple routes. Methionine is an essential amino acid, which animals cannot synthesize. In bacteria and plants, methionine is synthesized from aspartate. S-Adenosylmethionine (SAM), synthesized from methionine and ATP, is a methyl group donor in many important transfer reactions including DNA methylation for regulation of gene expression. SAM may also be used to regenerate methionine in the methionine salvage pathway.

Reactions:
O-Acetyl-L-serine + Hydrogen sulfide => L-Cysteine. O-Acetyl-L-serine + Hydrogen sulfide <=> L-Cysteine + Acetate (R00897, EC 2.5.1.47). Catalysed by cysteine synthase: cysK (OL548_05725).
O-Phospho-L-serine => L-Cysteine. O-Phospho-L-serine + Hydrogen sulfide <=> L-Cysteine + Orthophosphate (R07274, EC 2.5.1.47). Catalysed by cysteine synthase: cysK.

Modules complete in this genome:
Cysteine biosynthesis, serine => cysteine (M00021)
